P3_C2 (Mvgnu/glyclact): Histidine metabolism
Organism: an organism or community that the file does not name
13 reactions and 18 genes.
The model file names no subsystems; reactions are grouped by the subsystem or pathway that their identifiers have in BiGG, VMH, KEGG or MetaCyc, so a group may be only a fragment of its pathway.

1. Phosphoribosylpyrophosphate synthetase, EC 2.7.6.1
   ATP + Alpha-D-Ribose 5-phosphate ⇌ AMP + H+ + 5-Phospho-alpha-D-ribose 1-diphosphate  (cytosol)
   Genes: JDLLKACB_00144

2. ATP phosphoribosyltransferase, EC 2.4.2.17
   ATP + 5-Phospho-alpha-D-ribose 1-diphosphate → Diphosphate + 1-(5-Phosphoribosyl)-ATP  (cytosol)
   Genes: JDLLKACB_01495

3. Phosphoribosyl-ATP pyrophosphatase, EC 3.6.1.31
   H2O + 1-(5-Phosphoribosyl)-ATP → H+ + Diphosphate + 1-(5-Phosphoribosyl)-AMP  (cytosol)
   Genes: JDLLKACB_01494

4. Phosphoribosyl-AMP cyclohydrolase, EC 3.5.4.19
   H2O + 1-(5-Phosphoribosyl)-AMP → 1-(5-Phosphoribosyl)-5-[(5-phosphoribosylamino)methylideneamino]imidazole-4-carboxamide  (cytosol)
   Genes: JDLLKACB_01497

5. 1-(5-phosphoribosyl)-5-[(5-phosphoribosylamino)methylideneamino)imidazole-4-carboxamide isomerase, EC 5.3.1.16
   1-(5-Phosphoribosyl)-5-[(5-phosphoribosylamino)methylideneamino]imidazole-4-carboxamide ⇌ 5-[(5-phospho-1-deoxyribulos-1-ylamino)methylideneamino]-1-(5-phosphoribosyl)imidazole-4-carboxamide  (cytosol)
   Genes: JDLLKACB_00033

6. Imidazole-glycerol-3-phosphate synthase, EC 2.4.2.-, 4.1.3.-
   L-Glutamine + 5-[(5-phospho-1-deoxyribulos-1-ylamino)methylideneamino]-1-(5-phosphoribosyl)imidazole-4-carboxamide → 5-Amino-1-(5-Phospho-D-ribosyl)imidazole-4-carboxamide + D-erythro-1-(Imidazol-4-yl)glycerol 3-phosphate + L-Glutamate + H+  (cytosol)
   Genes: JDLLKACB_02355 or JDLLKACB_02356 or (JDLLKACB_00034 and JDLLKACB_01496) or (JDLLKACB_02355 and JDLLKACB_02356)

7. Imidazoleglycerol-phosphate dehydratase, EC 4.2.1.19
   D-erythro-1-(Imidazol-4-yl)glycerol 3-phosphate → H2O + 3-(Imidazol-4-yl)-2-oxopropyl phosphate  (cytosol)
   Genes: JDLLKACB_00035

8. Histidinol-phosphate transaminase, EC 2.6.1.9
   L-Glutamate + 3-(Imidazol-4-yl)-2-oxopropyl phosphate → 2-Oxoglutarate + L-Histidinol phosphate  (cytosol)
   Genes: JDLLKACB_00036 or JDLLKACB_00209

9. Histidinol-phosphatase, EC 3.1.3.15
   H2O + L-Histidinol phosphate → L-Histidinol + Phosphate  (cytosol)
   Genes: JDLLKACB_00035 or JDLLKACB_03702

10. Histidinol dehydrogenase, EC 1.1.1.23
   H2O + L-Histidinol + 2 NAD+ → 3 H+ + L-Histidine + 2 NADH  (cytosol)
   Genes: JDLLKACB_01139

11. Histidase r, EC 4.3.1.3
   L-Histidine → Ammonium + Urocanate  (cytosol)
   Genes: JDLLKACB_02991

12. Urocanase, EC 4.2.1.49
   H2O + Urocanate → 4-Imidazolone-5-propanoate  (cytosol)
   Genes: JDLLKACB_02992

13. Imidazolonepropionase, EC 3.5.2.7
   4-Imidazolone-5-propanoate + H2O → N-Formimidoyl-L-glutamate  (cytosol)
   Genes: JDLLKACB_01042 or JDLLKACB_02993